A KEGG organism pathway
Organism: Campylobacter jejuni subsp. jejuni NCTC 11168-BN148 (Prokaryotes > Bacteria > Campylobacterota > Campylobacter)
Projected from a reference pathway through KEGG orthologs, so not all of it need apply to this organism.

[Reaction sequence 1]
Step 1: Pyruvate => (S)-2-Acetolactate. (S)-2-Acetolactate + CO2 <=> 2 Pyruvate (R00226, EC 2.2.1.6). Catalysed by acetolactate synthase I/II/III large subunit: ilvI (BN148_0574); acetolactate synthase I/III small subunit: ilvH (BN148_0575).
Step 2: (S)-2-Acetolactate <=> 3-Hydroxy-3-methyl-2-oxobutanoic acid (R05071, EC 1.1.1.86). Catalysed by ketol-acid reductoisomerase: ilvC (BN148_0632).
Step 3: 3-Hydroxy-3-methyl-2-oxobutanoic acid => (R)-2,3-Dihydroxy-3-methylbutanoate. (R)-2,3-Dihydroxy-3-methylbutanoate + NADP+ <=> 3-Hydroxy-3-methyl-2-oxobutanoic acid + NADPH + H+ (R04440, EC 1.1.1.86). Catalysed by ketol-acid reductoisomerase: ilvC.
Alternative to steps 2-3: (S)-2-Acetolactate => (R)-2,3-Dihydroxy-3-methylbutanoate. (R)-2,3-Dihydroxy-3-methylbutanoate + NADP+ <=> (S)-2-Acetolactate + NADPH + H+ (R04439, EC 1.1.1.86). Catalysed by ketol-acid reductoisomerase: ilvC.
Step 4: (R)-2,3-Dihydroxy-3-methylbutanoate => 3-Methyl-2-oxobutanoic acid. (R)-2,3-Dihydroxy-3-methylbutanoate <=> 3-Methyl-2-oxobutanoic acid + H2O (R04441, EC 4.2.1.9). Catalysed by dihydroxy-acid dehydratase: ilvD (BN148_0013).
Step 5: 3-Methyl-2-oxobutanoic acid <=> L-Valine. L-Valine + 2-Oxoglutarate <=> 3-Methyl-2-oxobutanoic acid + L-Glutamate (R01214, EC 2.6.1.42). Catalysed by branched-chain amino acid aminotransferase: ilvE (BN148_0269c).
Step 6: New starting compound: 2-Oxobutanoate => (S)-2-Aceto-2-hydroxybutanoate. Pyruvate + 2-Oxobutanoate <=> (S)-2-Aceto-2-hydroxybutanoate + CO2 (R08648, EC 2.2.1.6). Catalysed by acetolactate synthase I/II/III large subunit: ilvI; acetolactate synthase I/III small subunit: ilvH.
Step 7: (S)-2-Aceto-2-hydroxybutanoate <=> (R)-3-Hydroxy-3-methyl-2-oxopentanoate (R05069, EC 1.1.1.86). Catalysed by ketol-acid reductoisomerase: ilvC.
Step 8: (R)-3-Hydroxy-3-methyl-2-oxopentanoate => (R)-2,3-Dihydroxy-3-methylpentanoate. (R)-2,3-Dihydroxy-3-methylpentanoate + NADP+ <=> (R)-3-Hydroxy-3-methyl-2-oxopentanoate + NADPH + H+ (R05068, EC 1.1.1.86). Catalysed by ketol-acid reductoisomerase: ilvC.
Step 9: (R)-2,3-Dihydroxy-3-methylpentanoate => (S)-3-Methyl-2-oxopentanoic acid. (R)-2,3-Dihydroxy-3-methylpentanoate <=> (S)-3-Methyl-2-oxopentanoic acid + H2O (R05070, EC 4.2.1.9). Catalysed by dihydroxy-acid dehydratase: ilvD.
Step 10: (S)-3-Methyl-2-oxopentanoic acid <=> L-Isoleucine. L-Isoleucine + 2-Oxoglutarate <=> (S)-3-Methyl-2-oxopentanoic acid + L-Glutamate (R02199, EC 2.6.1.42). Catalysed by branched-chain amino acid aminotransferase: ilvE.

[Reaction sequence 2]
Step 1: L-Aspartate => 4-Phospho-L-aspartate. ATP + L-Aspartate <=> ADP + 4-Phospho-L-aspartate (R00480, EC 2.7.2.4). Catalysed by aspartate kinase: lysC (BN148_0582).
Step 2: 4-Phospho-L-aspartate => L-Aspartate 4-semialdehyde. L-Aspartate 4-semialdehyde + Orthophosphate + NADP+ <=> 4-Phospho-L-aspartate + NADPH + H+ (R02291, EC 1.2.1.11). Catalysed by aspartate-semialdehyde dehydrogenase: asd (BN148_1023c).
Step 3: L-Aspartate 4-semialdehyde => (2S,4S)-4-Hydroxy-2,3,4,5-tetrahydrodipicolinate. L-Aspartate 4-semialdehyde + Pyruvate <=> (2S,4S)-4-Hydroxy-2,3,4,5-tetrahydrodipicolinate + H2O (R10147, EC 4.3.3.7). Catalysed by 4-hydroxy-tetrahydrodipicolinate synthase: dapA (BN148_0806).
Step 4: (2S,4S)-4-Hydroxy-2,3,4,5-tetrahydrodipicolinate => 2,3,4,5-Tetrahydrodipicolinate. 2,3,4,5-Tetrahydrodipicolinate + NAD+ + H2O <=> (2S,4S)-4-Hydroxy-2,3,4,5-tetrahydrodipicolinate + NADH + H+ (R04198, EC 1.17.1.8). Catalysed by 4-hydroxy-tetrahydrodipicolinate reductase: dapB (BN148_0197c). Alternatively: 2,3,4,5-Tetrahydrodipicolinate + NADP+ + H2O <=> (2S,4S)-4-Hydroxy-2,3,4,5-tetrahydrodipicolinate + NADPH + H+ (R04199, EC 1.17.1.8). Catalysed by 4-hydroxy-tetrahydrodipicolinate reductase: dapB.
Step 5: 2,3,4,5-Tetrahydrodipicolinate => N-Succinyl-2-L-amino-6-oxoheptanedioate. Succinyl-CoA + 2,3,4,5-Tetrahydrodipicolinate + H2O <=> CoA + N-Succinyl-2-L-amino-6-oxoheptanedioate (R04365, EC 2.3.1.117). Catalysed by 2,3,4,5-tetrahydropyridine-2,6-dicarboxylate N-succinyltransferase: dapD (BN148_1605c).
Step 6: N-Succinyl-2-L-amino-6-oxoheptanedioate => N-Succinyl-LL-2,6-diaminoheptanedioate. N-Succinyl-LL-2,6-diaminoheptanedioate + 2-Oxoglutarate <=> N-Succinyl-2-L-amino-6-oxoheptanedioate + L-Glutamate (R04475, EC 2.6.1.17). Catalysed by acetylornithine/N-succinyldiaminopimelate aminotransferase: argD (BN148_0227).
Step 7: N-Succinyl-LL-2,6-diaminoheptanedioate => LL-2,6-Diaminoheptanedioate. N-Succinyl-LL-2,6-diaminoheptanedioate + H2O <=> Succinate + LL-2,6-Diaminoheptanedioate (R02734, EC 3.5.1.18). Catalysed by succinyl-diaminopimelate desuccinylase: dapE (BN148_1048c).
Step 8: LL-2,6-Diaminoheptanedioate <=> meso-2,6-Diaminoheptanedioate (R02735, EC 5.1.1.7). Catalysed by diaminopimelate epimerase: dapF (BN148_1531).
Step 9: meso-2,6-Diaminoheptanedioate => L-Lysine. meso-2,6-Diaminoheptanedioate <=> L-Lysine + CO2 (R00451, EC 4.1.1.20). Catalysed by diaminopimelate decarboxylase: lysA (BN148_0314).

[Reaction sequence 3]
Step 1: 5-Phospho-alpha-D-ribose 1-diphosphate => 1-(5-Phospho-D-ribosyl)-ATP. 1-(5-Phospho-D-ribosyl)-ATP + Diphosphate <=> ATP + 5-Phospho-alpha-D-ribose 1-diphosphate (R01071, EC 2.4.2.17). Catalysed by ATP phosphoribosyltransferase: hisG (BN148_1597).
Step 2: 1-(5-Phospho-D-ribosyl)-ATP => Phosphoribosyl-AMP. 1-(5-Phospho-D-ribosyl)-ATP + H2O <=> Phosphoribosyl-AMP + Diphosphate (R04035, EC 3.6.1.31). Catalysed by phosphoribosyl-AMP cyclohydrolase / phosphoribosyl-ATP pyrophosphohydrolase: hisI (BN148_1604).
Step 3: Phosphoribosyl-AMP => 5-(5-Phospho-D-ribosylaminoformimino)-1-(5-phosphoribosyl)-imidazole-4-carboxamide. Phosphoribosyl-AMP + H2O <=> 5-(5-Phospho-D-ribosylaminoformimino)-1-(5-phosphoribosyl)-imidazole-4-carboxamide (R04037, EC 3.5.4.19). Catalysed by phosphoribosyl-AMP cyclohydrolase / phosphoribosyl-ATP pyrophosphohydrolase: hisI.
Step 4: 5-(5-Phospho-D-ribosylaminoformimino)-1-(5-phosphoribosyl)-imidazole-4-carboxamide <=> N-(5'-Phospho-D-1'-ribulosylformimino)-5-amino-1-(5''-phospho-D-ribosyl)-4-imidazolecarboxamide (R04640, EC 5.3.1.16). Catalysed by phosphoribosylformimino-5-aminoimidazole carboxamide ribotide isomerase: hisA (BN148_1601).
Step 5: N-(5'-Phospho-D-1'-ribulosylformimino)-5-amino-1-(5''-phospho-D-ribosyl)-4-imidazolecarboxamide => D-erythro-1-(Imidazol-4-yl)glycerol 3-phosphate. N-(5'-Phospho-D-1'-ribulosylformimino)-5-amino-1-(5''-phospho-D-ribosyl)-4-imidazolecarboxamide + L-Glutamine <=> D-erythro-1-(Imidazol-4-yl)glycerol 3-phosphate + 1-(5'-Phosphoribosyl)-5-amino-4-imidazolecarboxamide + L-Glutamate (R04558, EC 4.3.2.10). Catalysed by imidazole glycerol-phosphate synthase subunit HisF: hisF (BN148_1314c), hisF (BN148_1603); imidazole glycerol-phosphate synthase subunit HisH: hisH (BN148_1315c), hisH (BN148_1600).
Step 6: D-erythro-1-(Imidazol-4-yl)glycerol 3-phosphate => 3-(Imidazol-4-yl)-2-oxopropyl phosphate. D-erythro-1-(Imidazol-4-yl)glycerol 3-phosphate <=> 3-(Imidazol-4-yl)-2-oxopropyl phosphate + H2O (R03457, EC 4.2.1.19). Catalysed by imidazoleglycerol-phosphate dehydratase / histidinol-phosphatase: hisB (BN148_1599).
Step 7: 3-(Imidazol-4-yl)-2-oxopropyl phosphate => L-Histidinol phosphate. L-Histidinol phosphate + 2-Oxoglutarate <=> 3-(Imidazol-4-yl)-2-oxopropyl phosphate + L-Glutamate (R03243, EC 2.6.1.9). Catalysed by histidinol-phosphate aminotransferase: hisC (BN148_0317), BN148_1437c.
Step 8: L-Histidinol phosphate => L-Histidinol. L-Histidinol phosphate + H2O <=> L-Histidinol + Orthophosphate (R03013, EC 3.1.3.15). Catalysed by imidazoleglycerol-phosphate dehydratase / histidinol-phosphatase: hisB.
Step 9: L-Histidinol => L-Histidinal. L-Histidinol + NAD+ <=> L-Histidinal + NADH + H+ (R03012, EC 1.1.1.23). Catalysed by histidinol dehydrogenase: hisD (BN148_1598).
Step 10: L-Histidinal => L-Histidine. L-Histidinal + H2O + NAD+ <=> L-Histidine + NADH + H+ (R01163, EC 1.1.1.23). Catalysed by histidinol dehydrogenase: hisD.

[Reaction sequence 4]
Step 1: Phosphoenolpyruvate + D-Erythrose 4-phosphate => 2-Dehydro-3-deoxy-D-arabino-heptonate 7-phosphate. Phosphoenolpyruvate + D-Erythrose 4-phosphate + H2O <=> 2-Dehydro-3-deoxy-D-arabino-heptonate 7-phosphate + Orthophosphate (R01826, EC 2.5.1.54). Catalysed by 3-deoxy-7-phosphoheptulonate synthase: BN148_0716.
Step 2: 2-Dehydro-3-deoxy-D-arabino-heptonate 7-phosphate => 3-Dehydroquinate. 2-Dehydro-3-deoxy-D-arabino-heptonate 7-phosphate <=> 3-Dehydroquinate + Orthophosphate (R03083, EC 4.2.3.4). Catalysed by 3-dehydroquinate synthase: aroB (BN148_1008c).
Step 3: 3-Dehydroquinate => 3-Dehydroshikimate. 3-Dehydroquinate <=> 3-Dehydroshikimate + H2O (R03084, EC 4.2.1.10). Catalysed by 3-dehydroquinate dehydratase II: aroQ (BN148_0066c).
Step 4: 3-Dehydroshikimate => Shikimate. Shikimate + NADP+ <=> 3-Dehydroshikimate + NADPH + H+ (R02413, EC 1.1.1.25). Catalysed by shikimate dehydrogenase: aroE (BN148_0405).
Step 5: Shikimate => Shikimate 3-phosphate. ATP + Shikimate <=> ADP + Shikimate 3-phosphate (R02412, EC 2.7.1.71). Catalysed by shikimate kinase: aroK (BN148_0387).
Step 6: Shikimate 3-phosphate => 5-O-(1-Carboxyvinyl)-3-phosphoshikimate. Phosphoenolpyruvate + Shikimate 3-phosphate <=> Orthophosphate + 5-O-(1-Carboxyvinyl)-3-phosphoshikimate (R03460, EC 2.5.1.19). Catalysed by 3-phosphoshikimate 1-carboxyvinyltransferase: aroA (BN148_0895c).
Step 7: 5-O-(1-Carboxyvinyl)-3-phosphoshikimate => Chorismate. 5-O-(1-Carboxyvinyl)-3-phosphoshikimate <=> Chorismate + Orthophosphate (R01714, EC 4.2.3.5). Catalysed by chorismate synthase: aroC (BN148_1634c).

[Reaction sequence 5]
Step 1: Chorismate => Anthranilate. Chorismate + Ammonia <=> Anthranilate + Pyruvate + H2O (R00985, EC 4.1.3.27). Catalysed by anthranilate synthase component I: trpE (BN148_0345); anthranilate synthase/phosphoribosyltransferase: trpD (BN148_0346). Alternatively: Chorismate + L-Glutamine <=> Anthranilate + Pyruvate + L-Glutamate (R00986, EC 4.1.3.27). Catalysed by anthranilate synthase component I: trpE; anthranilate synthase/phosphoribosyltransferase: trpD.
Step 2: Anthranilate => N-(5-Phospho-D-ribosyl)anthranilate. N-(5-Phospho-D-ribosyl)anthranilate + Diphosphate <=> Anthranilate + 5-Phospho-alpha-D-ribose 1-diphosphate (R01073, EC 2.4.2.18). Catalysed by anthranilate synthase/phosphoribosyltransferase: trpD.
Step 3: N-(5-Phospho-D-ribosyl)anthranilate <=> 1-(2-Carboxyphenylamino)-1-deoxy-D-ribulose 5-phosphate (R03509, EC 5.3.1.24). Catalysed by phosphoribosylanthranilate isomerase: trpF (BN148_0347).
Step 4: 1-(2-Carboxyphenylamino)-1-deoxy-D-ribulose 5-phosphate => Indoleglycerol phosphate. 1-(2-Carboxyphenylamino)-1-deoxy-D-ribulose 5-phosphate <=> Indoleglycerol phosphate + CO2 + H2O (R03508, EC 4.1.1.48). Catalysed by indole-3-glycerol phosphate synthase: trpC (BN148_0498).
Step 5: Indoleglycerol phosphate => L-Tryptophan. L-Serine + Indoleglycerol phosphate <=> L-Tryptophan + D-Glyceraldehyde 3-phosphate + H2O (R02722, EC 4.2.1.20). Catalysed by tryptophan synthase alpha chain: trpA (BN148_0349); tryptophan synthase beta chain: trpB (BN148_0348).

[Reaction sequence 6]
Step 1: Glycerone phosphate <=> D-Glyceraldehyde 3-phosphate. D-Glyceraldehyde 3-phosphate <=> Glycerone phosphate (R01015, EC 5.3.1.1). Catalysed by triosephosphate isomerase (TIM): tpiA (BN148_1401c).
Step 2: D-Glyceraldehyde 3-phosphate <=> 3-Phospho-D-glyceroyl phosphate. D-Glyceraldehyde 3-phosphate + Orthophosphate + NAD+ <=> 3-Phospho-D-glyceroyl phosphate + NADH + H+ (R01061, EC 1.2.1.12). Catalysed by glyceraldehyde 3-phosphate dehydrogenase (phosphorylating): gapA (BN148_1403c).
Step 3: 3-Phospho-D-glyceroyl phosphate <=> 3-Phospho-D-glycerate. ATP + 3-Phospho-D-glycerate <=> ADP + 3-Phospho-D-glyceroyl phosphate (R01512, EC 2.7.2.3). Catalysed by phosphoglycerate kinase: pgk (BN148_1402c).
Step 4: 3-Phospho-D-glycerate <=> 2-Phospho-D-glycerate. 2-Phospho-D-glycerate <=> 3-Phospho-D-glycerate (R01518, EC 5.4.2.12). Catalysed by 2,3-bisphosphoglycerate-independent phosphoglycerate mutase: pgm (BN148_0434).
Step 5: 2-Phospho-D-glycerate <=> Phosphoenolpyruvate. 2-Phospho-D-glycerate <=> Phosphoenolpyruvate + H2O (R00658, EC 4.2.1.11). Catalysed by enolase 1/2/3: eno (BN148_1672c).
Step 6: Phosphoenolpyruvate => Pyruvate. ATP + Pyruvate <=> ADP + Phosphoenolpyruvate (R00200, EC 2.7.1.40). Catalysed by pyruvate kinase: pyk (BN148_0392c).

[Reaction sequence 7]
Step 1: L-Aspartate => 4-Phospho-L-aspartate. Reaction R00480 (lysC), as in step 1 of reaction sequence 2.
Step 2: 4-Phospho-L-aspartate => L-Aspartate 4-semialdehyde. Reaction R02291 (asd), as in step 2 of reaction sequence 2.
Step 3: L-Aspartate 4-semialdehyde => L-Homoserine. L-Homoserine + NAD+ <=> L-Aspartate 4-semialdehyde + NADH + H+ (R01773, EC 1.1.1.3). Catalysed by homoserine dehydrogenase: hom (BN148_0149c). Alternatively: L-Homoserine + NADP+ <=> L-Aspartate 4-semialdehyde + NADPH + H+ (R01775, EC 1.1.1.3). Catalysed by homoserine dehydrogenase: hom.
Step 4: L-Homoserine => O-Phospho-L-homoserine. ATP + L-Homoserine <=> ADP + O-Phospho-L-homoserine (R01771, EC 2.7.1.39). Catalysed by homoserine kinase: thrB (BN148_0134).
Step 5: O-Phospho-L-homoserine => L-Threonine. O-Phospho-L-homoserine + H2O <=> L-Threonine + Orthophosphate (R01466, EC 4.2.3.1). Catalysed by threonine synthase: thrC (BN148_0812).

[Reaction sequence 8]
Step 1: D-Fructose 6-phosphate + D-Glyceraldehyde 3-phosphate <=> D-Erythrose 4-phosphate + D-Xylulose 5-phosphate (R01067, EC 2.2.1.1). Catalysed by transketolase: tkt (BN148_1645).
Step 2: D-Erythrose 4-phosphate + D-Fructose 6-phosphate <=> Sedoheptulose 7-phosphate + D-Glyceraldehyde 3-phosphate. Sedoheptulose 7-phosphate + D-Glyceraldehyde 3-phosphate <=> D-Erythrose 4-phosphate + D-Fructose 6-phosphate (R08575, EC 2.2.1.2). Catalysed by transaldolase: tal (BN148_0281c).
Step 3: Sedoheptulose 7-phosphate + D-Glyceraldehyde 3-phosphate <=> D-Ribose 5-phosphate + D-Xylulose 5-phosphate (R01641, EC 2.2.1.1). Catalysed by transketolase: tkt.
Step 4: D-Xylulose 5-phosphate <=> D-Ribulose 5-phosphate. D-Ribulose 5-phosphate <=> D-Xylulose 5-phosphate (R01529, EC 5.1.3.1). Catalysed by ribulose-phosphate 3-epimerase: rep (BN148_0451).
Step 5: D-Ribulose 5-phosphate <=> D-Ribose 5-phosphate. D-Ribose 5-phosphate <=> D-Ribulose 5-phosphate (R01056, EC 5.3.1.6). Catalysed by ribose 5-phosphate isomerase B: rpiB (BN148_0925).

[Reaction sequence 9]
Step 1: 3-Phospho-D-glycerate <=> 3-Phosphonooxypyruvate. 3-Phospho-D-glycerate + NAD+ <=> 3-Phosphonooxypyruvate + NADH + H+ (R01513, EC 1.1.1.95). Catalysed by D-3-phosphoglycerate dehydrogenase / 2-oxoglutarate reductase: serA (BN148_0891c).
Step 2: 3-Phosphonooxypyruvate <=> O-Phospho-L-serine. O-Phospho-L-serine + 2-Oxoglutarate <=> 3-Phosphonooxypyruvate + L-Glutamate (R04173, EC 2.6.1.52). Catalysed by phosphoserine aminotransferase: serC (BN148_0326).
Step 3: O-Phospho-L-serine => L-Serine. O-Phospho-L-serine + H2O <=> L-Serine + Orthophosphate (R00582, EC 3.1.3.3). Catalysed by phosphoserine phosphatase: serB (BN148_0282c).

[Reaction sequence 10]
Step 1: Oxaloacetate + Acetyl-CoA => Citrate. Citrate + CoA <=> Acetyl-CoA + H2O + Oxaloacetate (R00351, EC 2.3.3.1). Catalysed by citrate synthase: gltA (BN148_1682c).
Step 2: Citrate => Isocitrate. Citrate <=> cis-Aconitate + H2O (R01325, EC 4.2.1.3). Catalysed by aconitate hydratase 2 / 2-methylisocitrate dehydratase: acnB (BN148_0835c). Then: Isocitrate <=> cis-Aconitate + H2O (R01900, EC 4.2.1.3). Catalysed by aconitate hydratase 2 / 2-methylisocitrate dehydratase: acnB. Alternatively: Citrate <=> Isocitrate (R01324, EC 4.2.1.3). Catalysed by aconitate hydratase 2 / 2-methylisocitrate dehydratase: acnB.
Step 3: Isocitrate => 2-Oxoglutarate. Isocitrate + NADP+ <=> Oxalosuccinate + NADPH + H+ (R01899, EC 1.1.1.42). Catalysed by isocitrate dehydrogenase: icd (BN148_0531). Then: Oxalosuccinate <=> 2-Oxoglutarate + CO2 (R00268, EC 1.1.1.42). Catalysed by isocitrate dehydrogenase: icd. Alternatively: Isocitrate + NADP+ <=> 2-Oxoglutarate + CO2 + NADPH + H+ (R00267, EC 1.1.1.42). Catalysed by isocitrate dehydrogenase: icd.

[Reaction sequence 11]
Step 1: L-Glutamate => L-Glutamyl 5-phosphate. ATP + L-Glutamate <=> ADP + L-Glutamyl 5-phosphate (R00239, EC 2.7.2.11). Catalysed by glutamate 5-kinase: proB (BN148_0097).
Step 2: L-Glutamyl 5-phosphate => L-Glutamate 5-semialdehyde. L-Glutamate 5-semialdehyde + Orthophosphate + NADP+ <=> L-Glutamyl 5-phosphate + NADPH + H+ (R03313, EC 1.2.1.41). Catalysed by glutamate-5-semialdehyde dehydrogenase: proA (BN148_0558c).
Step 3: L-Glutamate 5-semialdehyde => (S)-1-Pyrroline-5-carboxylate. L-Glutamate 5-semialdehyde <=> (S)-1-Pyrroline-5-carboxylate + H2O (R03314). Non-enzymatic.
Step 4: (S)-1-Pyrroline-5-carboxylate => L-Proline. L-Proline + NADP+ <=> (S)-1-Pyrroline-5-carboxylate + NADPH + H+ (R01251, EC 1.5.1.2). Catalysed by pyrroline-5-carboxylate reductase: proC (BN148_1076).

[Reaction sequence 12]
Step 1: Carbamoyl phosphate + L-Ornithine => L-Citrulline. Carbamoyl phosphate + L-Ornithine <=> Orthophosphate + L-Citrulline (R01398, EC 2.1.3.3). Catalysed by ornithine carbamoyltransferase: argF (BN148_0994c).
Step 2: L-Citrulline + L-Aspartate => N-(L-Arginino)succinate. ATP + L-Citrulline + L-Aspartate <=> AMP + Diphosphate + N-(L-Arginino)succinate (R01954, EC 6.3.4.5). Catalysed by argininosuccinate synthase: argG (BN148_0665c).
Step 3: N-(L-Arginino)succinate => L-Arginine + Fumarate. N-(L-Arginino)succinate <=> Fumarate + L-Arginine (R01086, EC 4.3.2.1). Catalysed by argininosuccinate lyase: argH (BN148_0931c).

[Reaction sequence 13]
Step 1: L-Serine => O-Acetyl-L-serine. L-Serine + Acetyl-CoA <=> O-Acetyl-L-serine + CoA (R00586, EC 2.3.1.30). Catalysed by serine O-acetyltransferase: cysE (BN148_0763c).
Step 2: O-Acetyl-L-serine + Hydrogen sulfide => L-Cysteine. O-Acetyl-L-serine + Hydrogen sulfide <=> L-Cysteine + Acetate (R00897, EC 2.5.1.47). Catalysed by cysteine synthase: cysM (BN148_0912c).

[Reaction sequence 14 (genes listed for only part of it)]
Step 1: L-Aspartate => 4-Phospho-L-aspartate. Reaction R00480 (lysC), as in step 1 of reaction sequence 2.
Step 2: 4-Phospho-L-aspartate => L-Aspartate 4-semialdehyde. Reaction R02291 (asd), as in step 2 of reaction sequence 2.
Step 3: L-Aspartate 4-semialdehyde => L-Homoserine. Reaction R01773 (hom), as in step 3 of reaction sequence 7. Alternatively: Reaction R01775 (hom), as in step 3 of reaction sequence 7.
Step 4: L-Homoserine => O-Succinyl-L-homoserine. Succinyl-CoA + L-Homoserine <=> CoA + O-Succinyl-L-homoserine (R01777, EC 2.3.1.46). Catalysed by homoserine O-succinyltransferase/O-acetyltransferase: metA (BN148_1726c).
Step 5: O-Succinyl-L-homoserine => L-Cystathionine. Reaction R03260. No gene is listed for this step.
Step 6: From the product of step 3: L-Homoserine => O-Phospho-L-homoserine. Reaction R01771 (thrB), as in step 4 of reaction sequence 7.
Step 7: O-Phospho-L-homoserine => L-Cystathionine. Reaction R13363. No gene is listed for this step.
Step 8: L-Cystathionine => L-Homocysteine. L-Cystathionine + H2O <=> L-Homocysteine + Ammonia + Pyruvate (R01286, EC 4.4.1.13). Catalysed by cysteine-S-conjugate beta-lyase: metC' (BN148_1393).
Step 9: L-Homocysteine => L-Methionine. 5-Methyltetrahydropteroyltri-L-glutamate + L-Homocysteine <=> Tetrahydropteroyltri-L-glutamate + L-Methionine (R04405, EC 2.1.1.14). Catalysed by 5-methyltetrahydropteroyltriglutamate--homocysteine methyltransferase: metE (BN148_1201).

[Reaction sequence 15 (genes listed for only part of it)]
Step 1: L-Glutamate => N-Acetyl-L-glutamate. Acetyl-CoA + L-Glutamate <=> CoA + N-Acetyl-L-glutamate (R00259, EC 2.3.1.1). Catalysed by N-acetylglutamate synthase: BN148_0225.
Step 2: N-Acetyl-L-glutamate => N-Acetyl-L-glutamate 5-phosphate. ATP + N-Acetyl-L-glutamate <=> ADP + N-Acetyl-L-glutamate 5-phosphate (R02649, EC 2.7.2.8). Catalysed by acetylglutamate kinase: argB (BN148_0226).
Step 3: N-Acetyl-L-glutamate 5-phosphate => N-Acetyl-L-glutamate 5-semialdehyde. N-Acetyl-L-glutamate 5-semialdehyde + Orthophosphate + NADP+ <=> N-Acetyl-L-glutamate 5-phosphate + NADPH + H+ (R03443, EC 1.2.1.38). Catalysed by N-acetyl-gamma-glutamyl-phosphate reductase: argC (BN148_0224).
Step 4: N-Acetyl-L-glutamate 5-semialdehyde => N-Acetylornithine. N-Acetylornithine + 2-Oxoglutarate <=> N-Acetyl-L-glutamate 5-semialdehyde + L-Glutamate (R02283, EC 2.6.1.11). Catalysed by acetylornithine/N-succinyldiaminopimelate aminotransferase: argD.
Step 5: N-Acetylornithine + Carbamoyl phosphate => N-Acetyl-L-citrulline. Reaction R07245. No gene is listed for this step.
Step 6: N-Acetyl-L-citrulline => L-Citrulline. Reaction R09107. No gene is listed for this step.
Step 7: L-Citrulline + L-Aspartate => N-(L-Arginino)succinate. Reaction R01954 (argG), as in step 2 of reaction sequence 12.
Step 8: N-(L-Arginino)succinate => L-Arginine + Fumarate. Reaction R01086 (argH), as in step 3 of reaction sequence 12.

[Reaction sequence 16]
Step 1: Chorismate <=> Prephenate (R01715, EC 5.4.99.5). Catalysed by chorismate mutase / prephenate dehydratase: pheA (BN148_0316).
Step 2: Prephenate => 3-(4-Hydroxyphenyl)pyruvate. Prephenate + NAD+ <=> 3-(4-Hydroxyphenyl)pyruvate + CO2 + NADH + H+ (R01728, EC 1.3.1.12). Catalysed by prephenate dehydrogenase: tyrA (BN148_0130).
Step 3: 3-(4-Hydroxyphenyl)pyruvate => L-Tyrosine. L-Tyrosine + 2-Oxoglutarate <=> 3-(4-Hydroxyphenyl)pyruvate + L-Glutamate (R00734, EC 2.6.1.1, 2.6.1.9). Catalysed by aspartate aminotransferase: aspB (BN148_0762c); histidinol-phosphate aminotransferase: hisC, BN148_1437c.

[Reaction sequence 17 (genes listed for only part of it)]
Step 1: Pyruvate => (R)-2-Methylmalate. Reaction R07399. No gene is listed for this step.
Step 2: (R)-2-Methylmalate => 2-Methylmaleate. (R)-2-Methylmalate <=> 2-Methylmaleate + H2O (R03896, EC 4.2.1.35). Catalysed by 3-isopropylmalate/(R)-2-methylmalate dehydratase large subunit: leuC (BN148_1717c); 3-isopropylmalate/(R)-2-methylmalate dehydratase small subunit: leuD (BN148_1716c).
Step 3: 2-Methylmaleate => D-erythro-3-Methylmalate. 2-Methylmaleate + H2O <=> D-erythro-3-Methylmalate (R03898, EC 4.2.1.35). Catalysed by 3-isopropylmalate/(R)-2-methylmalate dehydratase large subunit: leuC; 3-isopropylmalate/(R)-2-methylmalate dehydratase small subunit: leuD.
Step 4: D-erythro-3-Methylmalate => 2-Oxobutanoate. 2-Oxobutanoate + CO2 + NADH + H+ <=> D-erythro-3-Methylmalate + NAD+ (R00994, EC 1.1.1.85). Catalysed by 3-isopropylmalate dehydrogenase: leuB (BN148_1718c).

[Further reactions]
L-Threonine => 2-Oxobutanoate. L-Threonine <=> 2-Oxobutanoate + Ammonia (R00996, EC 4.3.1.19). Catalysed by threonine dehydratase: ilvA (BN148_0828c).
L-Methionine => S-Adenosyl-L-methionine. Orthophosphate + Diphosphate + S-Adenosyl-L-methionine <=> ATP + L-Methionine + H2O (R00177, EC 2.5.1.6). Catalysed by S-adenosylmethionine synthetase: metK (BN148_1096c).
S-Ribosyl-L-homocysteine => L-Homocysteine. S-Ribosyl-L-homocysteine <=> (S)-4,5-Dihydroxypentane-2,3-dione + L-Homocysteine (R01291, EC 4.4.1.21). Catalysed by S-ribosylhomocysteine lyase: BN148_1198.
D-Fructose 1,6-bisphosphate <=> D-Glyceraldehyde 3-phosphate. D-Fructose 1,6-bisphosphate <=> Glycerone phosphate + D-Glyceraldehyde 3-phosphate (R01068, EC 4.1.2.13). Catalysed by fructose-bisphosphate aldolase, class II: fba (BN148_0597).
Prephenate => Phenylpyruvate. Prephenate <=> Phenylpyruvate + H2O + CO2 (R01373, EC 4.2.1.51). Catalysed by chorismate mutase / prephenate dehydratase: pheA.
Phenylpyruvate => L-Phenylalanine. L-Phenylalanine + 2-Oxoglutarate <=> Phenylpyruvate + L-Glutamate (R00694, EC 2.6.1.1, 2.6.1.9). Catalysed by aspartate aminotransferase: aspB; histidinol-phosphate aminotransferase: hisC, BN148_1437c.
L-Arogenate => L-Phenylalanine. L-Arogenate <=> L-Phenylalanine + H2O + CO2 (R00691, EC 4.2.1.51). Catalysed by chorismate mutase / prephenate dehydratase: pheA.
D-Ribose 5-phosphate => 5-Phospho-alpha-D-ribose 1-diphosphate. ATP + D-Ribose 5-phosphate <=> AMP + 5-Phospho-alpha-D-ribose 1-diphosphate (R01049, EC 2.7.6.1). Catalysed by ribose-phosphate pyrophosphokinase: prsA (BN148_0918c).
Pyruvate => Oxaloacetate. ATP + Pyruvate + HCO3- <=> ADP + Orthophosphate + Oxaloacetate (R00344, EC 6.4.1.1). Catalysed by pyruvate carboxylase subunit A: pycA (BN148_1037c); pyruvate carboxylase subunit B: pycB (BN148_0933c).
3-Methyl-2-oxobutanoic acid => alpha-Isopropylmalate. alpha-Isopropylmalate + CoA <=> Acetyl-CoA + 3-Methyl-2-oxobutanoic acid + H2O (R01213, EC 2.3.3.13). Catalysed by 2-isopropylmalate synthase: BN148_0544, leuA (BN148_1719c).
alpha-Isopropylmalate => (2R,3S)-3-Isopropylmalate. (2R,3S)-3-Isopropylmalate <=> alpha-Isopropylmalate (R10170, EC 4.2.1.33). Catalysed by 3-isopropylmalate/(R)-2-methylmalate dehydratase large subunit: leuC; 3-isopropylmalate/(R)-2-methylmalate dehydratase small subunit: leuD.
(2R,3S)-3-Isopropylmalate => 4-Methyl-2-oxopentanoate. (2R,3S)-3-Isopropylmalate + NAD+ <=> 4-Methyl-2-oxopentanoate + CO2 + NADH + H+ (R10052, EC 1.1.1.85). Catalysed by 3-isopropylmalate dehydrogenase: leuB.
L-Aspartate <=> Oxaloacetate. L-Aspartate + 2-Oxoglutarate <=> Oxaloacetate + L-Glutamate (R00355, EC 2.6.1.1). Catalysed by aspartate aminotransferase: aspB.
L-Glutamate => L-Glutamine. ATP + L-Glutamate + Ammonia <=> ADP + Orthophosphate + L-Glutamine (R00253, EC 6.3.1.2). Catalysed by glutamine synthetase: glnA (BN148_0699c).
L-Glutamine => L-Glutamate. 2 L-Glutamate + NADP+ <=> L-Glutamine + 2-Oxoglutarate + NADPH + H+ (R00114, EC 1.4.1.13). Catalysed by glutamate synthase (NADPH) large chain: gltB (BN148_0007); glutamate synthase (NADPH) small chain: gltD (BN148_0009).
Glycine <=> L-Serine. 5,10-Methylenetetrahydrofolate + Glycine + H2O <=> Tetrahydrofolate + L-Serine (R00945, EC 2.1.2.1). Catalysed by glycine hydroxymethyltransferase: glyA (BN148_0402).
L-Serine => Pyruvate. L-Serine <=> Pyruvate + Ammonia (R00220, EC 4.3.1.17, 4.3.1.19). Catalysed by L-serine dehydratase: sdaA (BN148_1624c); threonine dehydratase: ilvA.
(S)-1-Pyrroline-5-carboxylate => L-Proline. L-Proline + NAD+ <=> (S)-1-Pyrroline-5-carboxylate + NADH + H+ (R01248, EC 1.5.1.2). Catalysed by pyrroline-5-carboxylate reductase: proC.
O-Phospho-L-serine => L-Cysteine. O-Phospho-L-serine + Hydrogen sulfide <=> L-Cysteine + Orthophosphate (R07274, EC 2.5.1.47). Catalysed by cysteine synthase: cysM.
L-Histidinol => L-Histidine. L-Histidinol + 2 NAD+ + H2O <=> L-Histidine + 2 NADH + 2 H+ (R01158, EC 1.1.1.23). Catalysed by histidinol dehydrogenase: hisD.
L-Leucine <=> 4-Methyl-2-oxopentanoate. L-Leucine + 2-Oxoglutarate <=> 4-Methyl-2-oxopentanoate + L-Glutamate (R01090, EC 2.6.1.42). Catalysed by branched-chain amino acid aminotransferase: ilvE.

This pathway is Biosynthesis of amino acids - Campylobacter jejuni subsp. jejuni NCTC 11168-BN148.
KEGG pathway cjb01230
Class: Pathway map

[Modules complete in this genome]
Valine/isoleucine biosynthesis, pyruvate => valine / 2-oxobutanoate => isoleucine (M00019)
Serine biosynthesis, glycerate-3P => serine (M00020)
Cysteine biosynthesis, serine => cysteine (M00021)
Shikimate pathway, phosphoenolpyruvate + erythrose-4P => chorismate (M00022)
Tryptophan biosynthesis, chorismate => tryptophan (M00023)
Histidine biosynthesis, PRPP => histidine (M00026)
Citrate cycle, first carbon oxidation, oxaloacetate => 2-oxoglutarate (M00010)
Glycolysis, core module involving three-carbon compounds (M00002)
PRPP biosynthesis, ribose-5P => PRPP (M00005)
Pentose phosphate pathway, non-oxidative phase, fructose-6P => ribose-5P (M00007)
Proline biosynthesis, glutamate => proline (M00015)
Lysine biosynthesis, succinyl-DAP pathway, aspartate => lysine (M00016)
Threonine biosynthesis, aspartate => homoserine => threonine (M00018)
Isoleucine biosynthesis, threonine => 2-oxobutanoate => isoleucine (M00570)
Leucine biosynthesis, 2-oxoisovalerate => 2-oxoisocaproate (M00432)
Arginine biosynthesis, ornithine => arginine (M00844)
